One subsystem of iYL1228 strain model KP12782, a genome-scale metabolic model of Klebsiella pneumoniae strain KP12782: 5 reactions and 5 genes.

reaction | equation | compartment | EC | gene rule | PMID
Cadaverine aminotranferase | 1,5-Diaminopentane + 2-Oxoglutarate -> L-Glutamate + H2O + H+ + Piperideine | cytosol | - | - | -
5-aminopentanoate:2-oxoglutarate aminotransferase | 5-Aminopentanoate + 2-Oxoglutarate <-> L-Glutamate + 5-Oxopentanoate | cytosol | 2.6.1.48 | gabT [KPN_00255] | -
Glutarate-semialdehyde:NAD+ oxidoreductase | H2O + NAD+ + 5-Oxopentanoate <-> Glutarate + 2 H+ + NADH | cytosol | 1.2.1.20 | gabD [KPN_00256] or KPN_04772 | -
Glutaryl-CoA synthetase | ATP C10H12N5O13P3 + CoA + Glutarate -> ADP C10H12N5O10P2 + Glutaryl-CoA mitochondria + Phosphate | cytosol | 6.2.1.6 | sucD [KPN_00735] | -
Piperideine dehydrogenase | 2 H2O + NAD+ + Piperideine -> 5-Aminopentanoate + H+ + NADH | cytosol | 1.5.1 | garR [KPN_03537] | -

Genes: gabT, sucD, gabD, KPN_04772, garR

Subsystem: Lysine Metabolism